Path2Models BMID000000141039: Glycine, serine and threonine metabolism
Organism: Agrobacterium sp. (strain H13-3)
41 reactions and 99 genes.
The model assigns no subsystems; reactions are grouped by the KEGG pathway of their KEGG reaction, so a group may be only a fragment of its pathway. Arrows are two-way because the pipeline did not curate directions.

reaction | equation | compartment | EC | gene rule | PMID
ATP:L-aspartate 4-phosphotransferase | ATP + L-aspartate(1-) ⇌ 4-phosphonato-L-aspartic acid(2-) + ADP | intracellular | 2.7.2.4 | AGROH133_13058 or MetaCyc_GH59_4328_MONOMER | -
L-Aspartate-4-semialdehyde:NADP+ oxidoreductase (phosphorylating) | H(+) + 4-phosphonato-L-aspartic acid(2-) + NADPH ⇌ L-aspartate 4-semialdehyde + NADP(+) + phosphate | intracellular | 1.2.1.11 | AGROH133_08464 or MetaCyc_GH59_2432_MONOMER | -
L-Homoserine:NAD+ oxidoreductase | H(+) + NADH(2-) + L-aspartate 4-semialdehyde ⇌ L-homoserine zwitterion + NAD(+) | intracellular | 1.1.1.3 | AGROH133_06395 | -
ATP:L-homoserine O-phosphotransferase | H(+) + O-phosphonato-L-homoserine(2-) + ADP ⇌ ATP + L-homoserine zwitterion | intracellular | 2.7.1.39 | AGROH133_04438 or MetaCyc_GH59_720_MONOMER | -
L-homoserine:NADP+ oxidoreductase | H(+) + L-aspartate 4-semialdehyde + NADPH ⇌ L-homoserine zwitterion + NADP(+) | intracellular | 1.1.1.3 | AGROH133_06395 or MetaCyc_GH59_3356_MONOMER or MetaCyc_GH59_1552_MONOMER | -
p-Cumic alcohol:NADP+ oxidoreductase | H2O + betaine aldehyde + NADP(+) ⇌ 2 H(+) + betaine + NADPH | intracellular | 1.2.1.8 | AGROH133_04538 | -
p-cumic alcohol:NAD+ oxidoreductase | H2O + betaine aldehyde + NAD(+) ⇌ 2 H(+) + NADH(2-) + betaine | intracellular | 1.2.1.3, 1.2.1.8 | AGROH133_04538 or MetaCyc_GH59_770_MONOMER | -
Trimethylaminoacetate:L-homosysteine S-methyltransferase | homocysteine zwitterion + betaine ⇌ N,N-dimethylglycine zwitterion + L-methionine zwitterion | intracellular | 2.1.1.5 | AGROH133_07572 or AGROH133_15062 | -
N,N-dimethylglycine:electron-transfer flavoprotein oxidoreductase (demethylating) | H2O + Electron-transferring flavoprotein + N,N-dimethylglycine zwitterion ⇌ a reduced electron-transfer flavoprotein + sarcosine + formaldehyde | intracellular | 1.5.8.4 | AGROH133_06455 | -
sarcosine:electron-transfer flavoprotein oxidoreductase (demethylating) | H2O + Electron-transferring flavoprotein + sarcosine ⇌ a reduced electron-transfer flavoprotein + glycine + formaldehyde | intracellular | 1.5.8.3 | AGROH133_07461 or AGROH133_12856 or AGROH133_12858 or AGROH133_12859 or AGROH133_12860 or AGROH133_13327 or AGROH133_13328 or AGROH133_13329 or AGROH133_13330 or AGROH133_13484 or AGROH133_13485 or AGROH133_13486 or AGROH133_13487 | -
sarcosine:oxygen oxidoreductase (demethylating) | H2O + sarcosine + dioxygen ⇌ hydrogen peroxide + glycine + formaldehyde | intracellular | 1.5.3.1 | AGROH133_07461 or AGROH133_12856 or AGROH133_12858 or AGROH133_12859 or AGROH133_12860 or AGROH133_13327 or AGROH133_13328 or AGROH133_13329 or AGROH133_13330 or AGROH133_13484 or AGROH133_13485 or AGROH133_13486 or AGROH133_13487 or MetaCyc_GH59_3144_MONOMER or MetaCyc_GH59_4224_MONOMER or MetaCyc_GH59_4226_MONOMER or MetaCyc_GH59_4227_MONOMER or MetaCyc_GH59_4228_MONOMER or MetaCyc_GH59_4446_MONOMER or MetaCyc_GH59_4447_MONOMER or MetaCyc_GH59_4448_MONOMER or MetaCyc_GH59_4449_MONOMER or MetaCyc_GH59_4497_MONOMER or MetaCyc_GH59_4498_MONOMER or MetaCyc_GH59_4499_MONOMER or MetaCyc_GH59_4500_MONOMER or MetaCyc_GH59_2060_MONOMER or MetaCyc_GH59_2061_MONOMER | -
L-Allothreonine acetaldehyde-lyase | glycine + acetaldehyde ⇌ L-allothreonine zwitterion | intracellular | 4.1.2.48, 4.1.2.49, 4.1.2.5 | AGROH133_12174 | -
5,10-Methylenetetrahydrofolate:glycine hydroxymethyltransferase | (6R)-5,10-methylenetetrahydrofolate + H2O + glycine ⇌ L-serine + (6S)-5,6,7,8-tetrahydrofolate | intracellular | 2.1.2.1 | AGROH133_05366 or AGROH133_13488 or AGROH133_05987 or MetaCyc_GH59_3588_MONOMER or MetaCyc_GH59_4501_MONOMER or MetaCyc_GH59_1104_MONOMER | -
O-phospho-L-serine phosphohydrolase | H2O + O-phospho-L-serine ⇌ L-serine + phosphate | intracellular | 3.1.3.2, 3.1.3.26, 3.1.3.3, 3.1.3.8 | AGROH133_07299 or MetaCyc_GH59_5254_MONOMER or MetaCyc_GH59_1993_MONOMER | -
L-serine ammonia-lyase | NH4(+) + pyruvate ⇌ L-serine | intracellular | 4.2.1.13, 4.3.1.15, 4.3.1.17, 4.3.1.19 | AGROH133_06729 or AGROH133_05464 or AGROH133_09125 or AGROH133_09403 or MetaCyc_GH59_1720_MONOMER | -
CDP-diacylglycerol:L-serine 3-phosphatidyltransferase | H(+) + CMP + 3-sn-phosphatidyl-L-serine ⇌ a CDP-diacylglycerol + L-serine | intracellular | 2.7.8.8 | AGROH133_05114 or MetaCyc_GH59_1005_MONOMER | -
L-serine hydro-lyase [adding 1-C-(indol-3-yl)glycerol 3-phosphate; L-tryptophan and glyceraldehyde-3-phosphate-forming] | H2O + D-glyceraldehyde 3-phosphate + L-tryptophan zwitterion ⇌ L-serine + (1S,2R)-1-C-(indol-3-yl)glycerol 3-phosphate(2-) | intracellular | 4.2.1.20 | AGROH133_02824 or AGROH133_02825 or MetaCyc_GH59_18_MONOMER or MetaCyc_GH59_19_MONOMER | -
L-Serine:glyoxylate aminotransferase | L-serine + glyoxylate ⇌ glycine + 3-hydroxypyruvate | intracellular | 2.6.1.45 | AGROH133_05366 or AGROH133_13488 | -
L-threonine acetaldehyde-lyase (glycine-forming) | glycine + acetaldehyde ⇌ L-threonine zwitterion | intracellular | 4.1.2.48, 4.1.2.5 | AGROH133_12174 or MetaCyc_GH59_3948_MONOMER | -
L-threonine ammonia-lyase (2-oxobutanoate-forming) | NH4(+) + 2-oxobutanoate ⇌ L-threonine zwitterion | intracellular | 4.3.1.19 | AGROH133_05464 or AGROH133_09125 or AGROH133_09403 or MetaCyc_GH59_2863_MONOMER or MetaCyc_GH59_1132_MONOMER or MetaCyc_GH59_2699_MONOMER | -
O-phospho-L-homoserine phosphate-lyase (adding water;L-threonine-forming) | O-phosphonato-L-homoserine(2-) + H2O ⇌ L-threonine zwitterion + phosphate | intracellular | 4.2.3.1, 4.2.99.2 | AGROH133_04462 or MetaCyc_GH59_732_MONOMER | -
L-threonine:NAD+ oxidoreductase | 2 H(+) + NADH(2-) + L-2-amino-3-oxobutanoate ⇌ L-threonine zwitterion + NAD(+) | intracellular | 1.1.1.103 | - | -
3-Phospho-D-glycerate:NAD+ 2-oxidoreductase | H(+) + NADH(2-) + 3-phospho-hydroxypyruvate ⇌ 3-phospho-D-glycerate + NAD(+) | intracellular | 1.1.1.95 | AGROH133_12001 or MetaCyc_GH59_3627_MONOMER or MetaCyc_GH59_3863_MONOMER or MetaCyc_GH59_4206_MONOMER | -
2-Phospho-D-glycerate 2,3-phosphomutase | 3-phospho-D-glycerate ⇌ 2-phospho-D-glycerate | intracellular | 5.4.2.1, 5.4.2.4 | AGROH133_04372 or AGROH133_08068 or AGROH133_11606 or AGROH133_14105 or MetaCyc_GH59_288_MONOMER or MetaCyc_GH59_3696_MONOMER or MetaCyc_GH59_4752_MONOMER or MetaCyc_GH59_700_MONOMER or MetaCyc_GH59_2287_MONOMER | -
ATP:(R)-glycerate 2-phosphotransferase | H(+) + 2-phospho-D-glycerate + ADP ⇌ D-glycerate + ATP | intracellular | 2.7.1.165, 2.7.1.31 | MetaCyc_GH59_3440_MONOMER | -
D-Glycerate:NAD+ 2-oxidoreductase | H(+) + NADH(2-) + 3-hydroxypyruvate ⇌ D-glycerate + NAD(+) | intracellular | 1.1.1.26, 1.1.1.29, 1.1.1.79, 1.1.1.81 | AGROH133_10936 or AGROH133_11455 or AGROH133_12808 | -
D-Glycerate:NADP+ 2-oxidoreductase | H(+) + 3-hydroxypyruvate + NADPH ⇌ D-glycerate + NADP(+) | intracellular | 1.1.1.79, 1.1.1.81, 1.1.1.92 | AGROH133_10936 or AGROH133_11455 or AGROH133_12808 or MetaCyc_GH59_3440_MONOMER | -
R08558 | H(+) + betaine aldehyde + NADPH ⇌ NADP(+) + choline | intracellular | 1.1.1.-, 1.1.1.1 | AGROH133_04539 | -
choline:acceptor 1-oxidoreductase | choline + an oxidized electron acceptor ⇌ AH2 + betaine aldehyde | intracellular | 1.1.99.1 | AGROH133_04539 or MetaCyc_GH59_4288_MONOMER or MetaCyc_GH59_771_MONOMER | -
R08557 | H(+) + NADH(2-) + betaine aldehyde ⇌ NAD(+) + choline | intracellular | 1.1.1.-, 1.1.1.1, 1.1.99.1 | AGROH133_04539 | -
dihydrolipoylprotein:NAD+ oxidoreductase | H(+) + NADH(2-) + lipoylprotein ⇌ dihydrolipoylprotein + NAD(+) | intracellular | 1.8.1.4 | AGROH133_05924 or AGROH133_08839 | -
S-aminomethyldihydrolipoylprotein:(6S)-tetrahydrofolate aminomethyltransferase (ammonia-forming) | NH4(+) + dihydrolipoylprotein + (6R)-5,10-methylenetetrahydrofolate ⇌ (6S)-5,6,7,8-tetrahydrofolate + S(8)-aminomethyldihydrolipoylprotein | intracellular | 2.1.2.10 | AGROH133_05987 or AGROH133_05366 or AGROH133_13488 | -
glycine:lipoylprotein oxidoreductase (decarboxylating and acceptor-aminomethylating) | CO(2) + S(8)-aminomethyldihydrolipoylprotein ⇌ glycine + lipoylprotein | intracellular | 1.4.4.2 | AGROH133_05985 | -
succinyl-CoA:glycine C-succinyltransferase (decarboxylating) | H(+) + glycine + succinyl-CoA(5-) ⇌ CoA + CO(2) + 5-aminolevulinate | intracellular | 2.3.1.37 | AGROH133_08807 | -
glycine:oxygen oxidoreductase (deaminating) | H2O + glycine + dioxygen ⇌ NH4(+) + hydrogen peroxide + glyoxylate | intracellular | 1.4.3.19, 1.4.3.3 | MetaCyc_GH59_2273_MONOMER | -
aminoacetone:oxygen oxidoreductase(deaminating) | NH4(+) + hydrogen peroxide + methylglyoxal ⇌ ammonioacetone + H2O + dioxygen | intracellular | 1.4.3.21, 1.4.3.4 | - | -
Creatine amidinohydrolase | H2O + creatine zwitterion ⇌ urea + sarcosine | intracellular | 3.5.3.3 | - | -
L-2,4-diaminobutyrate:2-oxoglutarate 4-aminotransferase | 2-oxoglutarate + L-2,4-diazaniumylbutyrate ⇌ L-aspartate 4-semialdehyde + L-glutamate | intracellular | 2.6.1.-, 2.6.1.76 | AGROH133_09400 | -
3-Phosphoserine:2-oxoglutarate aminotransferase | 2-oxoglutarate + O-phospho-L-serine ⇌ 3-phospho-hydroxypyruvate + L-glutamate | intracellular | 2.6.1.52 | AGROH133_12002 or MetaCyc_GH59_3864_MONOMER | -
R09800 | H2O + ectoine zwitterion ⇌ N-alpha-Acetyl-L-2,4-diaminobutyrate | intracellular | 4.2.1.108 | AGROH133_09405 | -
N2-acetyl-L-2,4-diaminobutanoate amidohydrolase | H2O + N-alpha-Acetyl-L-2,4-diaminobutyrate ⇌ acetate + L-2,4-diazaniumylbutyrate | intracellular | 3.5.1.- | AGROH133_09406 | -

Genes: AGROH133_04372, AGROH133_08068, AGROH133_11606, AGROH133_14105, MetaCyc_GH59_288_MONOMER, MetaCyc_GH59_3696_MONOMER, MetaCyc_GH59_4752_MONOMER, MetaCyc_GH59_700_MONOMER, MetaCyc_GH59_2287_MONOMER, AGROH133_04539, MetaCyc_GH59_4288_MONOMER, MetaCyc_GH59_771_MONOMER, AGROH133_04538, MetaCyc_GH59_770_MONOMER, AGROH133_12001, MetaCyc_GH59_3627_MONOMER, MetaCyc_GH59_3863_MONOMER, MetaCyc_GH59_4206_MONOMER, AGROH133_06455, AGROH133_12174, AGROH133_13058, MetaCyc_GH59_4328_MONOMER, AGROH133_12002, MetaCyc_GH59_3864_MONOMER, AGROH133_07461, AGROH133_12856, AGROH133_12858, AGROH133_12859, AGROH133_12860, AGROH133_13327, AGROH133_13328, AGROH133_13329, AGROH133_13330, AGROH133_13484, AGROH133_13485, AGROH133_13486, AGROH133_13487, MetaCyc_GH59_3144_MONOMER, MetaCyc_GH59_4224_MONOMER, MetaCyc_GH59_4226_MONOMER, MetaCyc_GH59_4227_MONOMER, MetaCyc_GH59_4228_MONOMER, MetaCyc_GH59_4446_MONOMER, MetaCyc_GH59_4447_MONOMER, MetaCyc_GH59_4448_MONOMER, MetaCyc_GH59_4449_MONOMER, MetaCyc_GH59_4497_MONOMER, MetaCyc_GH59_4498_MONOMER, MetaCyc_GH59_4499_MONOMER, MetaCyc_GH59_4500_MONOMER, MetaCyc_GH59_2060_MONOMER, MetaCyc_GH59_2061_MONOMER, AGROH133_07299, MetaCyc_GH59_5254_MONOMER, MetaCyc_GH59_1993_MONOMER, AGROH133_05366, AGROH133_13488, AGROH133_05987, MetaCyc_GH59_3588_MONOMER, MetaCyc_GH59_4501_MONOMER, MetaCyc_GH59_1104_MONOMER, AGROH133_05464, AGROH133_09125, AGROH133_09403, MetaCyc_GH59_2863_MONOMER, MetaCyc_GH59_1132_MONOMER, MetaCyc_GH59_2699_MONOMER, MetaCyc_GH59_3948_MONOMER, AGROH133_04462, MetaCyc_GH59_732_MONOMER, AGROH133_08464, MetaCyc_GH59_2432_MONOMER, AGROH133_06729, MetaCyc_GH59_1720_MONOMER, AGROH133_04438, MetaCyc_GH59_720_MONOMER, AGROH133_05985, AGROH133_08807, AGROH133_06395, MetaCyc_GH59_3356_MONOMER, MetaCyc_GH59_1552_MONOMER, AGROH133_10936, AGROH133_11455, AGROH133_12808, MetaCyc_GH59_3440_MONOMER, AGROH133_05924, AGROH133_08839, AGROH133_05114, MetaCyc_GH59_1005_MONOMER, AGROH133_02824, AGROH133_02825, MetaCyc_GH59_18_MONOMER, MetaCyc_GH59_19_MONOMER, AGROH133_09405, AGROH133_09406, AGROH133_09400, AGROH133_07572, AGROH133_15062, MetaCyc_GH59_2273_MONOMER